A KEGG organism pathway
Organism: Streptococcus mutans GS-5 (serotype c) (Prokaryotes > Bacteria > Bacilli > Streptococcus)
The steps and any description are KEGG's general ones. This genome's genes are matched to them by orthology.

[Reaction sequence 1]
1) Pyruvate + Thiamin diphosphate => 2-(alpha-Hydroxyethyl)thiamine diphosphate. Pyruvate + Thiamin diphosphate <=> 2-(alpha-Hydroxyethyl)thiamine diphosphate + CO2 (R00014, EC 1.2.4.1). Catalysed by pyruvate dehydrogenase E1 component subunit alpha: SMUGS5_00540; pyruvate dehydrogenase E1 component subunit beta: SMUGS5_00545.
2) 2-(alpha-Hydroxyethyl)thiamine diphosphate + Enzyme N6-(lipoyl)lysine <=> [Dihydrolipoyllysine-residue acetyltransferase] S-acetyldihydrolipoyllysine + Thiamin diphosphate (R03270, EC 1.2.4.1). Catalysed by pyruvate dehydrogenase E1 component subunit alpha: SMUGS5_00540; pyruvate dehydrogenase E1 component subunit beta: SMUGS5_00545.
3) [Dihydrolipoyllysine-residue acetyltransferase] S-acetyldihydrolipoyllysine <=> Acetyl-CoA + Enzyme N6-(dihydrolipoyl)lysine. Acetyl-CoA + Enzyme N6-(dihydrolipoyl)lysine <=> CoA + [Dihydrolipoyllysine-residue acetyltransferase] S-acetyldihydrolipoyllysine (R02569, EC 2.3.1.12). Catalysed by pyruvate dehydrogenase E2 component (dihydrolipoyllysine-residue acetyltransferase): SMUGS5_00550, SMUGS5_06340.
- Alternative to steps 1-3: Pyruvate => Acetyl-CoA. Pyruvate + CoA + NAD+ <=> Acetyl-CoA + CO2 + NADH + H+ (R00209, EC 1.2.1.104). Catalysed by pyruvate dehydrogenase E1 component subunit alpha: SMUGS5_00540; pyruvate dehydrogenase E1 component subunit beta: SMUGS5_00545; dihydrolipoyl dehydrogenase: SMUGS5_00555, SMUGS5_06355; pyruvate dehydrogenase E2 component (dihydrolipoyllysine-residue acetyltransferase): SMUGS5_00550, SMUGS5_06340.
4) Enzyme N6-(dihydrolipoyl)lysine <=> Enzyme N6-(lipoyl)lysine. Enzyme N6-(dihydrolipoyl)lysine + NAD+ <=> Enzyme N6-(lipoyl)lysine + NADH + H+ (R07618, EC 1.8.1.4). Catalysed by dihydrolipoyl dehydrogenase: SMUGS5_00555, SMUGS5_06355.

[Reaction sequence 2]
1) Acetyl-CoA <=> Acetyl phosphate. Acetyl-CoA + Orthophosphate <=> CoA + Acetyl phosphate (R00230, EC 2.3.1.8). Catalysed by phosphate acetyltransferase: eutD (SMUGS5_04595).
2) Acetyl phosphate <=> Acetate. ATP + Acetate <=> ADP + Acetyl phosphate (R00315, EC 2.7.2.1). Catalysed by acetate kinase: SMUGS5_08900.

[Further reactions]
- Phosphoenolpyruvate => Oxaloacetate. Orthophosphate + Oxaloacetate <=> H2O + Phosphoenolpyruvate + CO2 (R00345, EC 4.1.1.31). Catalysed by phosphoenolpyruvate carboxylase: SMUGS5_03135.
- Phosphoenolpyruvate => Pyruvate. ATP + Pyruvate <=> ADP + Phosphoenolpyruvate (R00200, EC 2.7.1.40). Catalysed by pyruvate kinase: SMUGS5_05290.
- Acetyl phosphate => Acetate. Acetyl phosphate + H2O <=> Acetate + Orthophosphate (R00317, EC 3.6.1.7). Catalysed by acylphosphatase: SMUGS5_07805.
- Acetyl-CoA + Formate <=> Pyruvate. Acetyl-CoA + Formate <=> CoA + Pyruvate (R00212, EC 2.3.1.54). Catalysed by formate C-acetyltransferase: SMUGS5_01735.
- Acetyl-CoA => Malonyl-CoA. ATP + Acetyl-CoA + HCO3- <=> ADP + Orthophosphate + Malonyl-CoA (R00742, EC 6.4.1.2). Catalysed by acetyl-CoA carboxylase, biotin carboxylase subunit: SMUGS5_07860; acetyl-CoA carboxylase carboxyl transferase subunit alpha: SMUGS5_07850; acetyl-CoA carboxylase carboxyl transferase subunit beta: SMUGS5_07855; acetyl-CoA carboxylase biotin carboxyl carrier protein: SMUGS5_07870.
- Acetyl-CoA => alpha-Isopropylmalate. alpha-Isopropylmalate + CoA <=> Acetyl-CoA + 3-Methyl-2-oxobutanoic acid + H2O (R01213, EC 2.3.3.13). Catalysed by 2-isopropylmalate synthase: SMUGS5_06170.
- Oxaloacetate <=> Phosphoenolpyruvate. ATP + Oxaloacetate <=> ADP + Phosphoenolpyruvate + CO2 (R00341, EC 4.1.1.49). Catalysed by phosphoenolpyruvate carboxykinase (ATP): SMUGS5_06190.
- Phosphoenolpyruvate => Pyruvate. Nucleoside triphosphate + Pyruvate <=> NDP + Phosphoenolpyruvate (R02320, EC 2.7.1.40). Catalysed by pyruvate kinase: SMUGS5_05290.
- Oxaloacetate => Pyruvate. Oxaloacetate + 2 Sodium cation <=> Pyruvate + CO2 + 2 Sodium cation (R12212, EC 7.2.4.2). Catalysed by oxaloacetate decarboxylase (Na+ extruding) subunit alpha: SMUGS5_04540; carboxybiotin decarboxylase: SMUGS5_04510.
- (S)-Malate => (S)-Lactate. (S)-Malate <=> (S)-Lactate + CO2 (R11074, EC 4.1.1.101). Catalysed by malolactic enzyme: SMUGS5_00590.
- (S)-Lactate <=> Pyruvate. (S)-Lactate + NAD+ <=> Pyruvate + NADH + H+ (R00703, EC 1.1.1.27). Catalysed by L-lactate dehydrogenase: ldh (SMUGS5_04940).
- Acetaldehyde <=> Acetyl-CoA. Acetaldehyde + CoA + NAD+ <=> Acetyl-CoA + NADH + H+ (R00228, EC 1.2.1.10). Catalysed by acetaldehyde dehydrogenase / alcohol dehydrogenase: SMUGS5_00630.
- Ethanol <=> Acetaldehyde. Ethanol + NAD+ <=> Acetaldehyde + NADH + H+ (R00754, EC 1.1.1.1). Catalysed by S-(hydroxymethyl)glutathione dehydrogenase / alcohol dehydrogenase: SMUGS5_00510; acetaldehyde dehydrogenase / alcohol dehydrogenase: SMUGS5_00630.
- (R)-S-Lactoylglutathione => (R)-Lactate. (R)-S-Lactoylglutathione + H2O <=> Glutathione + (R)-Lactate (R01736, EC 3.1.2.6). Catalysed by hydroxyacylglutathione hydrolase: SMUGS5_05925.
- (R)-S-Lactoylglutathione <=> Methylglyoxal. (R)-S-Lactoylglutathione <=> Glutathione + Methylglyoxal (R02530, EC 4.4.1.5). Catalysed by lactoylglutathione lyase: SMUGS5_04900, SMUGS5_07220.

The pathway described above: Pyruvate metabolism - Streptococcus mutans GS-5 (serotype c)
KEGG pathway smut00620
Class: Metabolism > Carbohydrate metabolism

[Modules complete in this genome]
- Phosphate acetyltransferase-acetate kinase pathway, acetyl-CoA => acetate (M00579)
- Pyruvate oxidation, pyruvate => acetyl-CoA (M00307)
